blankName (saracardoso/Metabolic_Models): Transport reactions (part 20 of 21)
Organism: Homo sapiens
4034 reactions and 586 genes.

3802. Transport of L-Normetanephrine
   normetanephrine [extracellular] => normetanephrine [cytosol]
   Evidence: PMID 24870542 Closed in the default model.

3803. L-Normetanephrine Seceretion via Secretory Vesicle (ATP Driven)
   2 ATP [cytosol] + 2 H2O [cytosol] + 3 normetanephrine [cytosol] => 2 ADP [cytosol] + 2 H+ [cytosol] + 2 Pi [cytosol] + 3 normetanephrine [extracellular]
   Evidence: PMID 21749716

3804. N-Acetylneuraminate Proton Symport, EC 3.1.4.12
   H+ [extracellular] + N-acetylneuraminate [extracellular] => H+ [cytosol] + N-acetylneuraminate [cytosol]
   Evidence: PMID 21749716 Closed in the default model.

3805. N-Acetylneuraminate Export
   N-acetylneuraminate [cytosol] => N-acetylneuraminate [extracellular]
   Evidence: PMID 25901891

3806. Transport of 1-Phosphatidyl-1D-Myo-Inositol
   PI pool [cytosol] => PI pool [extracellular]
   Evidence: PMID 8145081 Closed in the default model.

3807. Transport of 1-Phosphatidyl-1D-Myo-Inositol, Vescicular, EC 3.6.3.44, 3.6.3.1
   PI pool [extracellular] => PI pool [cytosol]
   Evidence: PMID 10856719

3808. Transport of 1-Palmitoylglycerophosphoinositol
   1-Palmitoylglycerophosphoinositol [cytosol] => 1-Palmitoylglycerophosphoinositol [extracellular]
   Evidence: PMID 8145081 Closed in the default model.

3809. Transport of 1-Palmitoylglycerophosphoinositol, Vescicular
   1-Palmitoylglycerophosphoinositol [extracellular] => 1-Palmitoylglycerophosphoinositol [cytosol]
   Evidence: PMID 10856719 Closed in the default model.

3810. Transport of 1-Arachidonoylglycerophosphoinositol
   1-Arachidonoylglycerophosphoinositol [cytosol] => 1-Arachidonoylglycerophosphoinositol [extracellular]
   Evidence: PMID 8145081 Closed in the default model.

3811. Transport of 1-Arachidonoylglycerophosphoinositol, Vescicular
   1-Arachidonoylglycerophosphoinositol [extracellular] => 1-Arachidonoylglycerophosphoinositol [cytosol]
   Evidence: PMID 10856719 Closed in the default model.

3812. Transport of 1-Stearoylglycerophosphoinositol
   1-Stearoylglycerophosphoinositol [cytosol] => 1-Stearoylglycerophosphoinositol [extracellular]
   Evidence: PMID 8145081 Closed in the default model.

3813. Transport of 1-Stearoylglycerophosphoinositol, Vescicular
   1-Stearoylglycerophosphoinositol [extracellular] => 1-Stearoylglycerophosphoinositol [cytosol]
   Evidence: PMID 10856719 Closed in the default model.

3814. Transport of 1-Docosahexenoylglycerophosphocholine (Delta 4, 7, 10, 13, 16, 19), Sn1-Lpc (22:6), EC 3.6.3.44, 3.6.3.1
   ATP [cytosol] + H2O [cytosol] + 1-Docosahexenoylglycerophosphocholine (Delta 4, 7, 10, 13, 16, 19), Sn1-Lpc (22:6) [cytosol] => ADP [cytosol] + H+ [cytosol] + Pi [cytosol] + 1-Docosahexenoylglycerophosphocholine (Delta 4, 7, 10, 13, 16, 19), Sn1-Lpc (22:6) [extracellular]
   Genes: ABCB4 or ATP8B1 or ATP8B2 or ABCA1 or ATP10A
   Evidence: PMID 9070263, 11355874, 25947375 Closed in the default model.

3815. Transport of 1-Docosahexenoylglycerophosphocholine (Delta 4, 7, 10, 13, 16, 19), Sn1-Lpc (22:6), Vescicular, EC 3.6.3.44, 3.6.3.1
   1-Docosahexenoylglycerophosphocholine (Delta 4, 7, 10, 13, 16, 19), Sn1-Lpc (22:6) [extracellular] => 1-Docosahexenoylglycerophosphocholine (Delta 4, 7, 10, 13, 16, 19), Sn1-Lpc (22:6) [cytosol]
   Evidence: PMID 10856719 Closed in the default model.

3816. Transport of 2-Linoleoylglycerophosphocholine, EC 3.6.3.44, 3.6.3.1
   ATP [cytosol] + H2O [cytosol] + 2-Linoleoylglycerophosphocholine [cytosol] => ADP [cytosol] + H+ [cytosol] + Pi [cytosol] + 2-Linoleoylglycerophosphocholine [extracellular]
   Genes: ABCB4 or ATP8B1 or ATP8B2 or ABCA1 or ATP10A
   Evidence: PMID 9070263, 11355874, 25947375 Closed in the default model.

3817. Transport of 2-Linoleoylglycerophosphocholine, Vescicular
   2-Linoleoylglycerophosphocholine [extracellular] => 2-Linoleoylglycerophosphocholine [cytosol]
   Evidence: PMID 10856719 Closed in the default model.

3818. Transport of 2-Oleoylglycerophosphocholine, EC 3.6.3.44, 3.6.3.1
   ATP [cytosol] + H2O [cytosol] + 2-Oleoylglycerophosphocholine [cytosol] => ADP [cytosol] + H+ [cytosol] + Pi [cytosol] + 2-Oleoylglycerophosphocholine [extracellular]
   Genes: ABCB4 or ATP8B1 or ATP8B2 or ABCA1 or ATP10A
   Evidence: PMID 9070263, 11355874, 25947375 Closed in the default model.

3819. Transport of 2-Oleoylglycerophosphocholine, Vescicular
   2-Oleoylglycerophosphocholine [extracellular] => 2-Oleoylglycerophosphocholine [cytosol]
   Evidence: PMID 10856719 Closed in the default model.

3820. Transport of 2-Stearoylglycerophosphocholine, EC 3.6.3.44, 3.6.3.1
   ATP [cytosol] + H2O [cytosol] + 2-Stearoylglycerophosphocholine [cytosol] => ADP [cytosol] + H+ [cytosol] + Pi [cytosol] + 2-Stearoylglycerophosphocholine [extracellular]
   Genes: ABCB4 or ATP8B1 or ATP8B2 or ABCA1 or ATP10A
   Evidence: PMID 9070263, 11355874, 25947375 Closed in the default model.

3821. Transport of 2-Stearoylglycerophosphocholine, Vescicular
   2-Stearoylglycerophosphocholine [extracellular] => 2-Stearoylglycerophosphocholine [cytosol]
   Evidence: PMID 10856719 Closed in the default model.

3822. Transport of 1-Arachidonoyl-Glycero-3-Phosphocholine, EC 3.6.3.44, 3.6.3.1
   ATP [cytosol] + H2O [cytosol] + 1-Arachidonoyl-Glycero-3-Phosphocholine [cytosol] => ADP [cytosol] + H+ [cytosol] + Pi [cytosol] + 1-Arachidonoyl-Glycero-3-Phosphocholine [extracellular]
   Genes: ABCB4 or ATP8B1 or ATP8B2 or ABCA1 or ATP10A
   Evidence: PMID 9070263, 11355874, 25947375 Closed in the default model.

3823. Transport of 1-Arachidonoyl-Glycero-3-Phosphocholine, Vescicular
   1-Arachidonoyl-Glycero-3-Phosphocholine [extracellular] => 1-Arachidonoyl-Glycero-3-Phosphocholine [cytosol]
   Evidence: PMID 10856719 Closed in the default model.

3824. Transport of 1-Docosahexaenoylglycerophosphocholine, EC 3.6.3.44, 3.6.3.1
   ATP [cytosol] + H2O [cytosol] + 1-Docosahexaenoylglycerophosphocholine [cytosol] => ADP [cytosol] + H+ [cytosol] + Pi [cytosol] + 1-Docosahexaenoylglycerophosphocholine [extracellular]
   Genes: ABCB4 or ATP8B1 or ATP8B2 or ABCA1 or ATP10A
   Evidence: PMID 9070263, 11355874, 25947375 Closed in the default model.

3825. Transport of 1-Docosahexaenoylglycerophosphocholine, Vescicular
   1-Docosahexaenoylglycerophosphocholine [extracellular] => 1-Docosahexaenoylglycerophosphocholine [cytosol]
   Evidence: PMID 10856719 Closed in the default model.

3826. Transport of 1-Eicosadienoylglycerophosphocholine (Delta 11, 14), EC 3.6.3.44, 3.6.3.1
   ATP [cytosol] + H2O [cytosol] + 1-Eicosadienoylglycerophosphocholine (Delta 11,14) [cytosol] => ADP [cytosol] + H+ [cytosol] + Pi [cytosol] + 1-Eicosadienoylglycerophosphocholine (Delta 11,14) [extracellular]
   Genes: ABCB4 or ATP8B1 or ATP8B2 or ABCA1 or ATP10A
   Evidence: PMID 9070263, 11355874, 25947375 Closed in the default model.

3827. Transport of 1-Eicosadienoylglycerophosphocholine (Delta 11, 14), Vescicular
   1-Eicosadienoylglycerophosphocholine (Delta 11,14) [extracellular] => 1-Eicosadienoylglycerophosphocholine (Delta 11,14) [cytosol]
   Evidence: PMID 10856719 Closed in the default model.

3828. Transport of 1-Eicosatrienoylglycerophosphocholine (Delta 11, 14, 17), EC 3.6.3.44, 3.6.3.1
   ATP [cytosol] + H2O [cytosol] + 1-Eicosatrienoylglycerophosphocholine (Delta 11, 14, 17) [cytosol] => ADP [cytosol] + H+ [cytosol] + Pi [cytosol] + 1-Eicosatrienoylglycerophosphocholine (Delta 11, 14, 17) [extracellular]
   Genes: ABCB4 or ATP8B1 or ATP8B2 or ABCA1 or ATP10A
   Evidence: PMID 9070263, 11355874, 25947375 Closed in the default model.

3829. Transport of 1-Eicosatrienoylglycerophosphocholine (Delta 11, 14, 17), Vescicular
   1-Eicosatrienoylglycerophosphocholine (Delta 11, 14, 17) [extracellular] => 1-Eicosatrienoylglycerophosphocholine (Delta 11, 14, 17) [cytosol]
   Evidence: PMID 10856719 Closed in the default model.

3830. Transport of 1-Heptadecanoylglycerophosphocholine, EC 3.6.3.44, 3.6.3.1
   ATP [cytosol] + H2O [cytosol] + 1-Heptadecanoylglycerophosphocholine [cytosol] => ADP [cytosol] + H+ [cytosol] + Pi [cytosol] + 1-Heptadecanoylglycerophosphocholine [extracellular]
   Genes: ABCB4 or ATP8B1 or ATP8B2 or ABCA1 or ATP10A
   Evidence: PMID 9070263, 11355874, 25947375 Closed in the default model.

3831. Transport of 1-Heptadecanoylglycerophosphocholine, Vescicular
   1-Heptadecanoylglycerophosphocholine [extracellular] => 1-Heptadecanoylglycerophosphocholine [cytosol]
   Evidence: PMID 10856719 Closed in the default model.

3832. Transport of 1-Linoleoylglycerophosphocholine (Delta 9, 12), EC 3.6.3.44, 3.6.3.1
   ATP [cytosol] + H2O [cytosol] + 1-Linoleoylglycerophosphocholine (Delta 9,12) [cytosol] => ADP [cytosol] + H+ [cytosol] + Pi [cytosol] + 1-Linoleoylglycerophosphocholine (Delta 9,12) [extracellular]
   Genes: ABCB4 or ATP8B1 or ATP8B2 or ABCA1 or ATP10A
   Evidence: PMID 9070263, 11355874, 25947375 Closed in the default model.

3833. Transport of 1-Linoleoylglycerophosphocholine (Delta 9, 12), Vescicular, EC 3.6.3.44, 3.6.3.1
   1-Linoleoylglycerophosphocholine (Delta 9,12) [extracellular] => 1-Linoleoylglycerophosphocholine (Delta 9,12) [cytosol]
   Evidence: PMID 10856719 Closed in the default model.

3834. Transport of 1-Myristoylglycerophosphocholine, EC 3.6.3.44, 3.6.3.1
   ATP [cytosol] + H2O [cytosol] + 1-Myristoylglycerophosphocholine [cytosol] => ADP [cytosol] + H+ [cytosol] + Pi [cytosol] + 1-Myristoylglycerophosphocholine [extracellular]
   Genes: ABCB4 or ATP8B1 or ATP8B2 or ABCA1 or ATP10A
   Evidence: PMID 9070263, 11355874, 25947375 Closed in the default model.

3835. Transport of 1-Myristoylglycerophosphocholine, Vescicular
   1-Myristoylglycerophosphocholine [extracellular] => 1-Myristoylglycerophosphocholine [cytosol]
   Evidence: PMID 10856719 Closed in the default model.

3836. Transport of 1-Pentadecanoylglycerophosphocholine, Sn1-Lpc (15:0), EC 3.6.3.44, 3.6.3.1
   ATP [cytosol] + H2O [cytosol] + 1-Pentadecanoylglycerophosphocholine, Sn1-Lpc (15:0) [cytosol] => ADP [cytosol] + H+ [cytosol] + Pi [cytosol] + 1-Pentadecanoylglycerophosphocholine, Sn1-Lpc (15:0) [extracellular]
   Genes: ABCB4 or ATP8B1 or ATP8B2 or ABCA1 or ATP10A
   Evidence: PMID 9070263, 11355874, 25947375 Closed in the default model.

3837. Transport of 1-Pentadecanoylglycerophosphocholine, Sn1-Lpc (15:0), Vescicular
   1-Pentadecanoylglycerophosphocholine, Sn1-Lpc (15:0) [extracellular] => 1-Pentadecanoylglycerophosphocholine, Sn1-Lpc (15:0) [cytosol]
   Evidence: PMID 10856719 Closed in the default model.

3838. Transport of 1-Octadeca-Trienoylglycerophosphocholine, Sn1-Lpc (18:3, Delta 9, 12, 15), EC 3.6.3.44, 3.6.3.1
   ATP [cytosol] + H2O [cytosol] + 1-Octadeca-Trienoylglycerophosphocholine, Sn1-Lpc (18:3, Delta 9, 12, 15) [cytosol] => ADP [cytosol] + H+ [cytosol] + Pi [cytosol] + 1-Octadeca-Trienoylglycerophosphocholine, Sn1-Lpc (18:3, Delta 9, 12, 15) [extracellular]
   Genes: ABCB4 or ATP8B1 or ATP8B2 or ABCA1 or ATP10A
   Evidence: PMID 9070263, 11355874, 25947375 Closed in the default model.

3839. Transport of 1-Octadeca-Trienoylglycerophosphocholine, Sn1-Lpc (18:3, Delta 9, 12, 15), Vescicular
   1-Octadeca-Trienoylglycerophosphocholine, Sn1-Lpc (18:3, Delta 9, 12, 15) [extracellular] => 1-Octadeca-Trienoylglycerophosphocholine, Sn1-Lpc (18:3, Delta 9, 12, 15) [cytosol]
   Evidence: PMID 10856719 Closed in the default model.

3840. Transport of 1-Octadeca-Trienoylglycerophosphocholine, Sn1-Lpc (18:3, Delta 6, 9, 12), EC 3.6.3.44, 3.6.3.1
   ATP [cytosol] + H2O [cytosol] + 1-Octadeca-Trienoylglycerophosphocholine, Sn1-Lpc (18:3, Delta 6, 9, 12) [cytosol] => ADP [cytosol] + H+ [cytosol] + Pi [cytosol] + 1-Octadeca-Trienoylglycerophosphocholine, Sn1-Lpc (18:3, Delta 6, 9, 12) [extracellular]
   Genes: ABCB4 or ATP8B1 or ATP8B2 or ABCA1 or ATP10A
   Evidence: PMID 9070263, 11355874, 25947375 Closed in the default model.

3841. Transport of 1-Octadeca-Trienoylglycerophosphocholine, Sn1-Lpc (18:3, Delta 6, 9, 12), Vescicular
   1-Octadeca-Trienoylglycerophosphocholine, Sn1-Lpc (18:3, Delta 6, 9, 12) [extracellular] => 1-Octadeca-Trienoylglycerophosphocholine, Sn1-Lpc (18:3, Delta 6, 9, 12) [cytosol]
   Evidence: PMID 10856719 Closed in the default model.

3842. Transport of 1-NoNADecanoylglycerophosphocholine, Sn1-Lpc (19:0), EC 3.6.3.44, 3.6.3.1
   ATP [cytosol] + H2O [cytosol] + 1-Nonadecanoylglycerophosphocholine, Sn1-Lpc (19:0) [cytosol] => ADP [cytosol] + H+ [cytosol] + Pi [cytosol] + 1-Nonadecanoylglycerophosphocholine, Sn1-Lpc (19:0) [extracellular]
   Genes: ABCB4 or ATP8B1 or ATP8B2 or ABCA1 or ATP10A
   Evidence: PMID 9070263, 11355874, 25947375 Closed in the default model.

3843. Transport of 1-NoNADecanoylglycerophosphocholine, Sn1-Lpc (19:0), Vescicular, EC 3.6.3.44, 3.6.3.1
   1-Nonadecanoylglycerophosphocholine, Sn1-Lpc (19:0) [extracellular] => 1-Nonadecanoylglycerophosphocholine, Sn1-Lpc (19:0) [cytosol]
   Evidence: PMID 10856719 Closed in the default model.

3844. Transport of 1-Eicosenoylglycerophosphocholine (Delta 11) , Sn1-Lpc (20:1), EC 3.6.3.44, 3.6.3.1
   ATP [cytosol] + H2O [cytosol] + 1-Eicosenoylglycerophosphocholine (Delta 11) ,Sn1-Lpc (20:1) [cytosol] => ADP [cytosol] + H+ [cytosol] + Pi [cytosol] + 1-Eicosenoylglycerophosphocholine (Delta 11) ,Sn1-Lpc (20:1) [extracellular]
   Genes: ABCB4 or ATP8B1 or ATP8B2 or ABCA1 or ATP10A
   Evidence: PMID 9070263, 11355874, 25947375 Closed in the default model.

3845. Transport of 1-Eicosenoylglycerophosphocholine (Delta 11) , Sn1-Lpc (20:1), Vescicular, EC 3.6.3.44, 3.6.3.1
   1-Eicosenoylglycerophosphocholine (Delta 11) ,Sn1-Lpc (20:1) [extracellular] => 1-Eicosenoylglycerophosphocholine (Delta 11) ,Sn1-Lpc (20:1) [cytosol]
   Evidence: PMID 10856719 Closed in the default model.

3846. Transport of 1-Dihomo-Linolenoylglycerophosphocholine (20:3, Delta 8, 11, 14), Lysopc A C20:3, EC 3.6.3.44, 3.6.3.1
   ATP [cytosol] + H2O [cytosol] + 1-Dihomo-Linolenoylglycerophosphocholine (20:3, Delta 8, 11, 14), Lysopc A C20:3 [cytosol] => ADP [cytosol] + H+ [cytosol] + Pi [cytosol] + 1-Dihomo-Linolenoylglycerophosphocholine (20:3, Delta 8, 11, 14), Lysopc A C20:3 [extracellular]
   Genes: ABCB4 or ATP8B1 or ATP8B2 or ABCA1 or ATP10A
   Evidence: PMID 9070263, 11355874, 25947375 Closed in the default model.

3847. Transport of 1-Dihomo-Linolenoylglycerophosphocholine (20:3, Delta 8, 11, 14), Lysopc A C20:3, Vescicular, EC 3.6.3.44, 3.6.3.1
   1-Dihomo-Linolenoylglycerophosphocholine (20:3, Delta 8, 11, 14), Lysopc A C20:3 [extracellular] => 1-Dihomo-Linolenoylglycerophosphocholine (20:3, Delta 8, 11, 14), Lysopc A C20:3 [cytosol]
   Evidence: PMID 10856719 Closed in the default model.

3848. Transport of 1-Eicosatetraenoylglycerophosphocholine (Delta 8, 11, 14, 17), Sn1-Lpc (20:4), EC 3.6.3.44, 3.6.3.1
   ATP [cytosol] + H2O [cytosol] + 1-Eicosatetraenoylglycerophosphocholine (Delta 8, 11, 14, 17), Sn1-Lpc (20:4) [cytosol] => ADP [cytosol] + H+ [cytosol] + Pi [cytosol] + 1-Eicosatetraenoylglycerophosphocholine (Delta 8, 11, 14, 17), Sn1-Lpc (20:4) [extracellular]
   Genes: ABCB4 or ATP8B1 or ATP8B2 or ABCA1 or ATP10A
   Evidence: PMID 9070263, 11355874, 25947375 Closed in the default model.

3849. Transport of 1-Eicosatetraenoylglycerophosphocholine (Delta 8, 11, 14, 17), Sn1-Lpc (20:4), Vescicular, EC 3.6.3.44, 3.6.3.1
   1-Eicosatetraenoylglycerophosphocholine (Delta 8, 11, 14, 17), Sn1-Lpc (20:4) [extracellular] => 1-Eicosatetraenoylglycerophosphocholine (Delta 8, 11, 14, 17), Sn1-Lpc (20:4) [cytosol]
   Evidence: PMID 10856719 Closed in the default model.

3850. Transport of 1-Eicosapentenoylglycerophosphocholine (Delta 5, 8, 11, 14, 17), Sn1-Lpc (20:5), EC 3.6.3.44, 3.6.3.1
   ATP [cytosol] + H2O [cytosol] + 1-Eicosapentenoylglycerophosphocholine (Delta 5, 8, 11, 14, 17), Sn1-Lpc (20:5) [cytosol] => ADP [cytosol] + H+ [cytosol] + Pi [cytosol] + 1-Eicosapentenoylglycerophosphocholine (Delta 5, 8, 11, 14, 17), Sn1-Lpc (20:5) [extracellular]
   Genes: ABCB4 or ATP8B1 or ATP8B2 or ABCA1 or ATP10A
   Evidence: PMID 9070263, 11355874, 25947375 Closed in the default model.

3851. Transport of 1-Eicosapentenoylglycerophosphocholine (Delta 5, 8, 11, 14, 17), Sn1-Lpc (20:5), Vescicular, EC 3.6.3.44, 3.6.3.1
   1-Eicosapentenoylglycerophosphocholine (Delta 5, 8, 11, 14, 17), Sn1-Lpc (20:5) [extracellular] => 1-Eicosapentenoylglycerophosphocholine (Delta 5, 8, 11, 14, 17), Sn1-Lpc (20:5) [cytosol]
   Evidence: PMID 10856719 Closed in the default model.

3852. Transport of 1-Docosatetraenoylglycerophosphocholine (Delta 7, 10, 13, 16), Sn1-Lpc (22:4), EC 3.6.3.44, 3.6.3.1
   ATP [cytosol] + H2O [cytosol] + 1-Docosatetraenoylglycerophosphocholine (Delta 7, 10, 13, 16), Sn1-Lpc (22:4) [cytosol] => ADP [cytosol] + H+ [cytosol] + Pi [cytosol] + 1-Docosatetraenoylglycerophosphocholine (Delta 7, 10, 13, 16), Sn1-Lpc (22:4) [extracellular]
   Genes: ABCB4 or ATP8B1 or ATP8B2 or ABCA1 or ATP10A
   Evidence: PMID 9070263, 11355874, 25947375 Closed in the default model.

3853. Transport of 1-Docosatetraenoylglycerophosphocholine (Delta 7, 10, 13, 16), Sn1-Lpc (22:4), Vescicular, EC 3.6.3.44, 3.6.3.1
   1-Docosatetraenoylglycerophosphocholine (Delta 7, 10, 13, 16), Sn1-Lpc (22:4) [extracellular] => 1-Docosatetraenoylglycerophosphocholine (Delta 7, 10, 13, 16), Sn1-Lpc (22:4) [cytosol]
   Evidence: PMID 10856719 Closed in the default model.

3854. Transport of 1-Docosapentenoylglycerophosphocholine (Delta 7, 10, 13, 16, 19), Sn1-Lpc (22:5)-W3, EC 3.6.3.44, 3.6.3.1
   ATP [cytosol] + H2O [cytosol] + 1-Docosapentenoylglycerophosphocholine (Delta 7, 10, 13, 16, 19), Sn1-Lpc (22:5)-W3 [cytosol] => ADP [cytosol] + H+ [cytosol] + Pi [cytosol] + 1-Docosapentenoylglycerophosphocholine (Delta 7, 10, 13, 16, 19), Sn1-Lpc (22:5)-W3 [extracellular]
   Genes: ABCB4 or ATP8B1 or ATP8B2 or ABCA1 or ATP10A
   Evidence: PMID 9070263, 11355874, 25947375 Closed in the default model.

3855. Transport of 1-Docosapentenoylglycerophosphocholine (Delta 7, 10, 13, 16, 19), Sn1-Lpc (22:5)-W3, Vescicular, EC 3.6.3.44, 3.6.3.1
   1-Docosapentenoylglycerophosphocholine (Delta 7, 10, 13, 16, 19), Sn1-Lpc (22:5)-W3 [extracellular] => 1-Docosapentenoylglycerophosphocholine (Delta 7, 10, 13, 16, 19), Sn1-Lpc (22:5)-W3 [cytosol]
   Evidence: PMID 10856719 Closed in the default model.

3856. Transport of 1-Docosapentenoylglycerophosphocholine (Delta 4, 7, 10, 13, 16), Sn1-Lpc (22:5)-W6, EC 3.6.3.44, 3.6.3.1
   ATP [cytosol] + H2O [cytosol] + 1-Docosapentenoylglycerophosphocholine (Delta 4, 7, 10, 13, 16), Sn1-Lpc (22:5)-W6 [cytosol] => ADP [cytosol] + H+ [cytosol] + Pi [cytosol] + 1-Docosapentenoylglycerophosphocholine (Delta 4, 7, 10, 13, 16), Sn1-Lpc (22:5)-W6 [extracellular]
   Genes: ABCB4 or ATP8B1 or ATP8B2 or ABCA1 or ATP10A
   Evidence: PMID 9070263, 11355874, 25947375 Closed in the default model.

3857. Transport of 1-Docosapentenoylglycerophosphocholine (Delta 4, 7, 10, 13, 16), Sn1-Lpc (22:5)-W6, Vescicular, EC 3.6.3.44, 3.6.3.1
   1-Docosapentenoylglycerophosphocholine (Delta 4, 7, 10, 13, 16), Sn1-Lpc (22:5)-W6 [extracellular] => 1-Docosapentenoylglycerophosphocholine (Delta 4, 7, 10, 13, 16), Sn1-Lpc (22:5)-W6 [cytosol]
   Evidence: PMID 10856719 Closed in the default model.

3858. Transport of 1-Lignocericylglycerophosphocholine (24:0), Lysopc A C24, EC 3.6.3.44, 3.6.3.1
   ATP [cytosol] + H2O [cytosol] + 1-Lignocericylglycerophosphocholine (24:0), Lysopc A C24 [cytosol] => ADP [cytosol] + H+ [cytosol] + Pi [cytosol] + 1-Lignocericylglycerophosphocholine (24:0), Lysopc A C24 [extracellular]
   Genes: ABCB4 or ATP8B1 or ATP8B2 or ABCA1 or ATP10A
   Evidence: PMID 9070263, 11355874, 25947375 Closed in the default model.

3859. Transport of 1-Lignocericylglycerophosphocholine (24:0), Lysopc A C24, Vescicular, EC 3.6.3.44, 3.6.3.1
   1-Lignocericylglycerophosphocholine (24:0), Lysopc A C24 [extracellular] => 1-Lignocericylglycerophosphocholine (24:0), Lysopc A C24 [cytosol]
   Evidence: PMID 10856719 Closed in the default model.

3860. Transport of 1-Oleoylglycerophosphocholine (Delta 9), EC 3.6.3.44, 3.6.3.1
   ATP [cytosol] + H2O [cytosol] + 1-Oleoylglycerophosphocholine (Delta 9) [cytosol] => ADP [cytosol] + H+ [cytosol] + Pi [cytosol] + 1-Oleoylglycerophosphocholine (Delta 9) [extracellular]
   Genes: ABCB4 or ATP8B1 or ATP8B2 or ABCA1 or ATP10A
   Evidence: PMID 9070263, 11355874, 25947375 Closed in the default model.

3861. Transport of 1-Oleoylglycerophosphocholine (Delta 9), Vescicular, EC 3.6.3.44, 3.6.3.1
   1-Oleoylglycerophosphocholine (Delta 9) [extracellular] => 1-Oleoylglycerophosphocholine (Delta 9) [cytosol]
   Evidence: PMID 10856719 Closed in the default model.

3862. Transport of 1-Palmitoleoylglycerophosphocholine (Delta 9), EC 3.6.3.44, 3.6.3.1
   ATP [cytosol] + H2O [cytosol] + 1-Palmitoleoylglycerophosphocholine (Delta 9) [cytosol] => ADP [cytosol] + H+ [cytosol] + Pi [cytosol] + 1-Palmitoleoylglycerophosphocholine (Delta 9) [extracellular]
   Genes: ABCB4 or ATP8B1 or ATP8B2 or ABCA1 or ATP10A
   Evidence: PMID 9070263, 11355874, 25947375 Closed in the default model.

3863. Transport of 1-Palmitoleoylglycerophosphocholine (Delta 9), Vescicular, EC 3.6.3.44, 3.6.3.1
   1-Palmitoleoylglycerophosphocholine (Delta 9) [extracellular] => 1-Palmitoleoylglycerophosphocholine (Delta 9) [cytosol]
   Evidence: PMID 10856719 Closed in the default model.

3864. Transport of 1-Stearoylglycerophosphocholine, EC 3.6.3.44, 3.6.3.1
   ATP [cytosol] + H2O [cytosol] + 1-Stearoylglycerophosphocholine [cytosol] => ADP [cytosol] + H+ [cytosol] + Pi [cytosol] + 1-Stearoylglycerophosphocholine [extracellular]
   Genes: ABCB4 or ATP8B1 or ATP8B2 or ABCA1 or ATP10A
   Evidence: PMID 9070263, 11355874, 25947375 Closed in the default model.

3865. Transport of 1-Stearoylglycerophosphocholine, Vescicular, EC 3.6.3.44, 3.6.3.1
   1-Stearoylglycerophosphocholine [extracellular] => 1-Stearoylglycerophosphocholine [cytosol]
   Evidence: PMID 10856719 Closed in the default model.

3866. Transport of 1-Didecanoylglycerophosphoethanolamine (C12:0 Pe), EC 3.6.3.1
   ATP [cytosol] + H2O [cytosol] + 1-Didecanoylglycerophosphoethanolamine (C12:0 Pe) [cytosol] => ADP [cytosol] + H+ [cytosol] + Pi [cytosol] + 1-Didecanoylglycerophosphoethanolamine (C12:0 Pe) [extracellular]
   Genes: ATP11A or ATP11C
   Evidence: PMID 25947375 Closed in the default model.

3867. Transport of 1-Didecanoylglycerophosphoethanolamine (C12:0 Pe), Vescicular, EC 3.6.3.44, 3.6.3.1
   1-Didecanoylglycerophosphoethanolamine (C12:0 Pe) [extracellular] => 1-Didecanoylglycerophosphoethanolamine (C12:0 Pe) [cytosol]
   Evidence: PMID 10856719 Closed in the default model.

3868. Transport of 1-Tridecanoylglycerophosphoethanolamine (C13:0 Pe), EC 3.6.3.1
   ATP [cytosol] + H2O [cytosol] + 1-Tridecanoylglycerophosphoethanolamine (C13:0 Pe) [cytosol] => ADP [cytosol] + H+ [cytosol] + Pi [cytosol] + 1-Tridecanoylglycerophosphoethanolamine (C13:0 Pe) [extracellular]
   Genes: ATP11A or ATP11C
   Evidence: PMID 25947375 Closed in the default model.

3869. Transport of 1-Tridecanoylglycerophosphoethanolamine (C13:0 Pe), Vescicular, EC 3.6.3.44, 3.6.3.1
   1-Tridecanoylglycerophosphoethanolamine (C13:0 Pe) [extracellular] => 1-Tridecanoylglycerophosphoethanolamine (C13:0 Pe) [cytosol]
   Evidence: PMID 10856719 Closed in the default model.

3870. Transport of 1-Myristoylglycerophosphoethanolamine (C14:0 Pe), EC 3.6.3.1
   ATP [cytosol] + H2O [cytosol] + 1-Myristoylglycerophosphoethanolamine (C14:0 Pe) [cytosol] => ADP [cytosol] + H+ [cytosol] + Pi [cytosol] + 1-Myristoylglycerophosphoethanolamine (C14:0 Pe) [extracellular]
   Genes: ATP11A or ATP11C
   Evidence: PMID 25947375 Closed in the default model.

3871. Transport of 1-Myristoylglycerophosphoethanolamine (C14:0 Pe), Vescicular, EC 3.6.3.44, 3.6.3.1
   1-Myristoylglycerophosphoethanolamine (C14:0 Pe) [extracellular] => 1-Myristoylglycerophosphoethanolamine (C14:0 Pe) [cytosol]
   Evidence: PMID 10856719 Closed in the default model.

3872. Transport of 1-Pentadecanoylglycerophosphoethanolamine (C15:0 Pe), EC 3.6.3.1
   ATP [cytosol] + H2O [cytosol] + 1-Pentadecanoylglycerophosphoethanolamine (C15:0 Pe) [cytosol] => ADP [cytosol] + H+ [cytosol] + Pi [cytosol] + 1-Pentadecanoylglycerophosphoethanolamine (C15:0 Pe) [extracellular]
   Genes: ATP11A or ATP11C
   Evidence: PMID 25947375 Closed in the default model.

3873. Transport of 1-Pentadecanoylglycerophosphoethanolamine (C15:0 Pe), Vescicular, EC 3.6.3.44, 3.6.3.1
   1-Pentadecanoylglycerophosphoethanolamine (C15:0 Pe) [extracellular] => 1-Pentadecanoylglycerophosphoethanolamine (C15:0 Pe) [cytosol]
   Evidence: PMID 10856719 Closed in the default model.

3874. Transport of 1-Hexadecenoylglycerophosphoethanolamine (C16:1 Pe, Delta 9), EC 3.6.3.1
   ATP [cytosol] + H2O [cytosol] + 1-Hexadecenoylglycerophosphoethanolamine (C16:1 Pe, Delta 9) [cytosol] => ADP [cytosol] + H+ [cytosol] + Pi [cytosol] + 1-Hexadecenoylglycerophosphoethanolamine (C16:1 Pe, Delta 9) [extracellular]
   Genes: ATP11A or ATP11C
   Evidence: PMID 25947375 Closed in the default model.

3875. Transport of 1-Hexadecenoylglycerophosphoethanolamine (C16:1 Pe, Delta 9), Vescicular, EC 3.6.3.44, 3.6.3.1
   1-Hexadecenoylglycerophosphoethanolamine (C16:1 Pe, Delta 9) [extracellular] => 1-Hexadecenoylglycerophosphoethanolamine (C16:1 Pe, Delta 9) [cytosol]
   Evidence: PMID 10856719 Closed in the default model.

3876. Transport of 1-Heptadecanoylglycerophosphoethanolamine (C17:0 Pe), EC 3.6.3.1
   ATP [cytosol] + H2O [cytosol] + 1-Heptadecanoylglycerophosphoethanolamine (C17:0 Pe) [cytosol] => ADP [cytosol] + H+ [cytosol] + Pi [cytosol] + 1-Heptadecanoylglycerophosphoethanolamine (C17:0 Pe) [extracellular]
   Genes: ATP11A or ATP11C
   Evidence: PMID 25947375 Closed in the default model.

3877. Transport of 1-Heptadecanoylglycerophosphoethanolamine (C17:0 Pe), Vescicular, EC 3.6.3.44, 3.6.3.1
   1-Heptadecanoylglycerophosphoethanolamine (C17:0 Pe) [extracellular] => 1-Heptadecanoylglycerophosphoethanolamine (C17:0 Pe) [cytosol]
   Evidence: PMID 10856719 Closed in the default model.

3878. 1-Eicosatrienoylglycerophosphoethanolamine (Delta 11, 14, 17), Lpe (20:3), EC 3.6.3.1
   ATP [cytosol] + H2O [cytosol] + 1-Eicosatrienoylglycerophosphoethanolamine (Delta 11, 14, 17), Lpe (20:3) [cytosol] => ADP [cytosol] + H+ [cytosol] + Pi [cytosol] + 1-Eicosatrienoylglycerophosphoethanolamine (Delta 11, 14, 17), Lpe (20:3) [extracellular]
   Genes: ATP11A or ATP11C
   Evidence: PMID 25947375 Closed in the default model.

3879. 1-Eicosatrienoylglycerophosphoethanolamine (Delta 11, 14, 17), Lpe (20:3), Vescicular, EC 3.6.3.44, 3.6.3.1
   1-Eicosatrienoylglycerophosphoethanolamine (Delta 11, 14, 17), Lpe (20:3) [extracellular] => 1-Eicosatrienoylglycerophosphoethanolamine (Delta 11, 14, 17), Lpe (20:3) [cytosol]
   Evidence: PMID 10856719 Closed in the default model.

3880. Transport of 1-Docosahexenoylglyceroethanolamine (Delta 4, 7, 10, 13, 16, 19), Lpe (22:6), EC 3.6.3.1
   ATP [cytosol] + H2O [cytosol] + 1-Docosahexenoylglyceroethanolamine (Delta 4, 7, 10, 13, 16, 19), Lpe (22:6) [cytosol] => ADP [cytosol] + H+ [cytosol] + Pi [cytosol] + 1-Docosahexenoylglyceroethanolamine (Delta 4, 7, 10, 13, 16, 19), Lpe (22:6) [extracellular]
   Genes: ATP11A or ATP11C
   Evidence: PMID 25947375 Closed in the default model.

3881. Transport of 1-Docosahexenoylglyceroethanolamine (Delta 4, 7, 10, 13, 16, 19), Lpe (22:6), Vescicular, EC 3.6.3.44, 3.6.3.1
   1-Docosahexenoylglyceroethanolamine (Delta 4, 7, 10, 13, 16, 19), Lpe (22:6) [extracellular] => 1-Docosahexenoylglyceroethanolamine (Delta 4, 7, 10, 13, 16, 19), Lpe (22:6) [cytosol]
   Evidence: PMID 10856719 Closed in the default model.

3882. Transport of 2-Linoleoylglycerophosphoethanolamine, EC 3.6.3.1
   ATP [cytosol] + H2O [cytosol] + 2-Linoleoylglycerophosphoethanolamine [cytosol] => ADP [cytosol] + H+ [cytosol] + Pi [cytosol] + 2-Linoleoylglycerophosphoethanolamine [extracellular]
   Genes: ATP11A or ATP11C
   Evidence: PMID 25947375 Closed in the default model.

3883. Transport of 2-Linoleoylglycerophosphoethanolamine, Vescicular, EC 3.6.3.44, 3.6.3.1
   2-Linoleoylglycerophosphoethanolamine [extracellular] => 2-Linoleoylglycerophosphoethanolamine [cytosol]
   Evidence: PMID 10856719 Closed in the default model.

3884. Transport of 1-Arachidonoyl-Sn-Glycero-3-Phosphoethanolamine, EC 3.6.3.1
   ATP [cytosol] + H2O [cytosol] + 1-Arachidonoyl-Sn-Glycero-3-Phosphoethanolamine [cytosol] => ADP [cytosol] + H+ [cytosol] + Pi [cytosol] + 1-Arachidonoyl-Sn-Glycero-3-Phosphoethanolamine [extracellular]
   Genes: ATP11A or ATP11C
   Evidence: PMID 25947375 Closed in the default model.

3885. Transport of 1-Arachidonoyl-Sn-Glycero-3-Phosphoethanolamine, Vescicular, EC 3.6.3.44, 3.6.3.1
   1-Arachidonoyl-Sn-Glycero-3-Phosphoethanolamine [extracellular] => 1-Arachidonoyl-Sn-Glycero-3-Phosphoethanolamine [cytosol]
   Evidence: PMID 10856719 Closed in the default model.

3886. Transport of 1-Dihomo-Linolenoylglycerophosphoethanolamine (20:3, Delta 8, 11, 14), EC 3.6.3.1
   ATP [cytosol] + H2O [cytosol] + 1-Dihomo-Linolenoylglycerophosphoethanolamine (20:3, Delta 8, 11, 14) [cytosol] => ADP [cytosol] + H+ [cytosol] + Pi [cytosol] + 1-Dihomo-Linolenoylglycerophosphoethanolamine (20:3, Delta 8, 11, 14) [extracellular]
   Genes: ATP11A or ATP11C
   Evidence: PMID 25947375 Closed in the default model.

3887. Transport of 1-Dihomo-Linolenoylglycerophosphoethanolamine (20:3, Delta 8, 11, 14), Vescicular, EC 3.6.3.44, 3.6.3.1
   1-Dihomo-Linolenoylglycerophosphoethanolamine (20:3, Delta 8, 11, 14) [extracellular] => 1-Dihomo-Linolenoylglycerophosphoethanolamine (20:3, Delta 8, 11, 14) [cytosol]
   Evidence: PMID 10856719 Closed in the default model.

3888. Transport of 1-Linoleoylglycerophosphoethanolamine (Delta 9, 12), EC 3.6.3.1
   ATP [cytosol] + H2O [cytosol] + 1-Linoleoylglycerophosphoethanolamine (Delta 9,12) [cytosol] => ADP [cytosol] + H+ [cytosol] + Pi [cytosol] + 1-Linoleoylglycerophosphoethanolamine (Delta 9,12) [extracellular]
   Genes: ATP11A or ATP11C
   Evidence: PMID 25947375 Closed in the default model.

3889. Transport of 1-Linoleoylglycerophosphoethanolamine (Delta 9, 12), Vescicular, EC 3.6.3.44, 3.6.3.1
   1-Linoleoylglycerophosphoethanolamine (Delta 9,12) [extracellular] => 1-Linoleoylglycerophosphoethanolamine (Delta 9,12) [cytosol]
   Evidence: PMID 10856719 Closed in the default model.

3890. Transport of 1-Palmitoylglycerophosphoethanolamine, EC 3.6.3.1
   ATP [cytosol] + H2O [cytosol] + 1-Palmitoylglycerophosphoethanolamine [cytosol] => ADP [cytosol] + H+ [cytosol] + Pi [cytosol] + 1-Palmitoylglycerophosphoethanolamine [extracellular]
   Genes: ATP11A or ATP11C
   Evidence: PMID 25947375 Closed in the default model.

3891. Transport of 1-Palmitoylglycerophosphoethanolamine, Vescicular, EC 3.6.3.1
   1-Palmitoylglycerophosphoethanolamine [extracellular] => 1-Palmitoylglycerophosphoethanolamine [cytosol]
   Evidence: PMID 10856719 Closed in the default model.

3892. Transport of 1-Oleoylglycerophosphoethanolamine (Delta 9), EC 3.6.3.1
   ATP [cytosol] + H2O [cytosol] + 1-Oleoylglycerophosphoethanolamine (Delta 9) [cytosol] => ADP [cytosol] + H+ [cytosol] + Pi [cytosol] + 1-Oleoylglycerophosphoethanolamine (Delta 9) [extracellular]
   Genes: ATP11A or ATP11C
   Evidence: PMID 25947375 Closed in the default model.

3893. Transport of 1-Oleoylglycerophosphoethanolamine (Delta 9), Vescicular, EC 3.6.3.1
   1-Oleoylglycerophosphoethanolamine (Delta 9) [extracellular] => 1-Oleoylglycerophosphoethanolamine (Delta 9) [cytosol]
   Evidence: PMID 10856719 Closed in the default model.

3894. Transport of 1-Palmitoylglycerophosphocholine, EC 3.6.3.44, 3.6.3.1
   ATP [cytosol] + H2O [cytosol] + 1-Palmitoylglycerophosphocholine [cytosol] => ADP [cytosol] + H+ [cytosol] + Pi [cytosol] + 1-Palmitoylglycerophosphocholine [extracellular]
   Genes: ABCB4 or ATP8B1 or ATP8B2 or ABCA1 or ATP10A
   Evidence: PMID 9070263, 11355874, 25947375 Closed in the default model.

3895. Transport of 1-Palmitoylglycerophosphocholine, Vescicular, EC 3.6.3.44, 3.6.3.1
   1-Palmitoylglycerophosphocholine [extracellular] => 1-Palmitoylglycerophosphocholine [cytosol]
   Evidence: PMID 10856719 Closed in the default model.

3896. Transport of 1-Stearoylglycerophosphoethanolamine, EC 3.6.3.1
   ATP [cytosol] + H2O [cytosol] + 1-Stearoylglycerophosphoethanolamine [cytosol] => ADP [cytosol] + H+ [cytosol] + Pi [cytosol] + 1-Stearoylglycerophosphoethanolamine [extracellular]
   Genes: ATP11A or ATP11C
   Evidence: PMID 25947375 Closed in the default model.

3897. Transport of 1-Stearoylglycerophosphoethanolamine, Vescicular, EC 3.6.3.1
   1-Stearoylglycerophosphoethanolamine [extracellular] => 1-Stearoylglycerophosphoethanolamine [cytosol]
   Evidence: PMID 10856719 Closed in the default model.

3898. Transport of Sphingomyelin (D18:0/24:1)
   Sm (D18:0/24:1), Sphingomyelin [cytosol] => Sm (D18:0/24:1), Sphingomyelin [extracellular] Closed in the default model.

3899. Transport of Sphingomyelin (D18:0/24:1) Vescicular Transport, EC 3.6.3.1
   Sm (D18:0/24:1), Sphingomyelin [extracellular] => Sm (D18:0/24:1), Sphingomyelin [cytosol]
   Evidence: PMID 11581500, 10856719 Closed in the default model.

3900. Transport of Sphingomyelin (D18:0/24:1), Active Transport, EC 3.6.3.44
   ATP [cytosol] + H2O [cytosol] + Sm (D18:0/24:1), Sphingomyelin [cytosol] => ADP [cytosol] + H+ [cytosol] + Pi [cytosol] + Sm (D18:0/24:1), Sphingomyelin [extracellular]
   Genes: ABCB1 or ABCC1 Closed in the default model.

3901. Transport of Sphingomyelin (D18:1/14:0)
   Sm (D18:1/14:0), Sphingomyelin [cytosol] => Sm (D18:1/14:0), Sphingomyelin [extracellular] Closed in the default model.

3902. Transport of Sphingomyelin (D18:1/14:0), Vescicular Transport, EC 3.6.3.1
   Sm (D18:1/14:0), Sphingomyelin [extracellular] => Sm (D18:1/14:0), Sphingomyelin [cytosol]
   Evidence: PMID 11581500, 10856719 Closed in the default model.

3903. Transport of Sphingomyelin (D18:1/14:0), Active Transport, EC 3.6.3.44
   ATP [cytosol] + H2O [cytosol] + Sm (D18:1/14:0), Sphingomyelin [cytosol] => ADP [cytosol] + H+ [cytosol] + Pi [cytosol] + Sm (D18:1/14:0), Sphingomyelin [extracellular]
   Genes: ABCB1 or ABCC1 Closed in the default model.

3904. Transport of Sphingomyelin (D18:1/15:0)
   Sm (D18:1/15:0), Sphingomyelin [cytosol] => Sm (D18:1/15:0), Sphingomyelin [extracellular] Closed in the default model.

3905. Transport of Sphingomyelin (D18:1/15:0), Vescicular Transport, EC 3.6.3.1
   Sm (D18:1/15:0), Sphingomyelin [extracellular] => Sm (D18:1/15:0), Sphingomyelin [cytosol]
   Evidence: PMID 11581500, 10856719 Closed in the default model.

3906. Transport of Sphingomyelin (D18:1/15:0), Active Transport, EC 3.6.3.44
   ATP [cytosol] + H2O [cytosol] + Sm (D18:1/15:0), Sphingomyelin [cytosol] => ADP [cytosol] + H+ [cytosol] + Pi [cytosol] + Sm (D18:1/15:0), Sphingomyelin [extracellular]
   Genes: ABCB1 or ABCC1 Closed in the default model.

3907. Transport of Sphingomyelin (D18:1/16:0)
   Sm (D18:1/16:0), Sphingomyelin [cytosol] => Sm (D18:1/16:0), Sphingomyelin [extracellular] Closed in the default model.

3908. Transport of Sphingomyelin (D18:1/16:0), Vescicular Transport, EC 3.6.3.1
   Sm (D18:1/16:0), Sphingomyelin [extracellular] => Sm (D18:1/16:0), Sphingomyelin [cytosol]
   Evidence: PMID 11581500, 10856719 Closed in the default model.

3909. Transport of Sphingomyelin (D18:1/16:0), Active Transport, EC 3.6.3.44
   ATP [cytosol] + H2O [cytosol] + Sm (D18:1/16:0), Sphingomyelin [cytosol] => ADP [cytosol] + H+ [cytosol] + Pi [cytosol] + Sm (D18:1/16:0), Sphingomyelin [extracellular]
   Genes: ABCB1 or ABCC1 Closed in the default model.

3910. Transport of Sphingomyelin (D18:1/16:1)
   Sm (D18:1/16:1), Sphingomyelin [cytosol] => Sm (D18:1/16:1), Sphingomyelin [extracellular] Closed in the default model.

3911. Transport of Sphingomyelin (D18:1/16:1), Vescicular Transport, EC 3.6.3.1
   Sm (D18:1/16:1), Sphingomyelin [extracellular] => Sm (D18:1/16:1), Sphingomyelin [cytosol]
   Evidence: PMID 11581500, 10856719 Closed in the default model.

3912. Transport of Sphingomyelin (D18:1/16:1), Active Transport, EC 3.6.3.44
   ATP [cytosol] + H2O [cytosol] + Sm (D18:1/16:1), Sphingomyelin [cytosol] => ADP [cytosol] + H+ [cytosol] + Pi [cytosol] + Sm (D18:1/16:1), Sphingomyelin [extracellular]
   Genes: ABCB1 or ABCC1 Closed in the default model.

3913. Transport of Sphingomyelin (D18:1/17:0), EC 2.3.1.13
   Sm (D18:1/17:0), Sphingomyelin [cytosol] => Sm (D18:1/17:0), Sphingomyelin [extracellular] Closed in the default model.